One subsystem of Model Exported from COBRA Toolbox (hongzhonglu/yeast_GEM_multi_omics_analysis), a genome-scale metabolic model of Saccharomyces cerevisiae S288C: 14 reactions and 20 genes.

reaction | equation | compartment | EC | gene rule | PMID
phosphoglucomutase | D-glucose 6-phosphate <=> D-glucose 1-phosphate | cytoplasm | - | PGM2 or PGM1 | -
phosphopentomutase | alpha-D-ribose 1-phosphate(2-) <=> ribose-5-phosphate | cytoplasm | - | PGM1 or PGM2 or PRM15 | -
phosphoribosylpyrophosphate synthetase | ATP + ribose-5-phosphate => AMP + H+ + PRPP | cytoplasm | - | (PRS1 and PRS2) or (PRS1 and PRS3) or (PRS1 and PRS4) or (PRS2 and PRS5) or (PRS4 and PRS5) | -
ribose-5-phosphate isomerase | D-ribulose 5-phosphate <=> ribose-5-phosphate | cytoplasm | - | RKI1 | -
transketolase 1 | D-xylulose 5-phosphate + ribose-5-phosphate <=> glyceraldehyde 3-phosphate + sedoheptulose 7-phosphate | cytoplasm | - | TKL2 or TKL1 | -
transaldolase | glyceraldehyde 3-phosphate + sedoheptulose 7-phosphate <=> D-erythrose 4-phosphate + D-fructose 6-phosphate | cytoplasm | - | NQM1 or TAL1 | -
transketolase 2 | D-erythrose 4-phosphate + D-xylulose 5-phosphate <=> D-fructose 6-phosphate + glyceraldehyde 3-phosphate | cytoplasm | - | TKL2 or TKL1 | -
D-Gluconate:NADP+ 5-oxidoreductase | H+ + NADPH + 5-dehydro-D-gluconate => NADP(+) + D-gluconate | cytoplasm | - | - | -
glucose 6-phosphate dehydrogenase | D-glucose 6-phosphate + NADP(+) => 6-O-phosphono-D-glucono-1,5-lactone + H+ + NADPH | cytoplasm | - | ZWF1 | -
6-phosphogluconolactonase | 6-O-phosphono-D-glucono-1,5-lactone + H2O => 6-phospho-D-gluconate + H+ | cytoplasm | - | SOL4 or SOL3 | -
phosphogluconate dehydrogenase | 6-phospho-D-gluconate + NADP(+) => CO2 + D-ribulose 5-phosphate + NADPH | cytoplasm | - | GND2 or GND1 | -
ribulose 5-phosphate 3-epimerase | D-ribulose 5-phosphate <=> D-xylulose 5-phosphate | cytoplasm | - | RPE1 | -
ATP:D-Gluconate 6-phosphotransferase | ATP + D-gluconate <=> 6-phospho-D-gluconate + ADP + H+ | cytoplasm | - | YDR248C | -
6-phosphogluconate phosphatase | 6-phospho-D-gluconate + H2O => phosphate + D-gluconate | cytoplasm | - | - | -

Genes: SOL4, SOL3, ZWF1, PGM2, PGM1, GND2, GND1, PRM15, PRS1, PRS2, PRS3, PRS4, PRS5, RKI1, RPE1, NQM1, TAL1, TKL2, TKL1, YDR248C

Subsystem: Pentose phosphate pathway